One subsystem of GCF_016027455.1 (allons42/eBiota), a genome-scale metabolic model of an organism or community that the file does not name: 4 reactions and 1 gene.
The model file names no subsystems; reactions are grouped by the subsystem or pathway that their identifiers have in BiGG, VMH, KEGG or MetaCyc, so a group may be only a fragment of its pathway.

- H2O + Xylan (4 backbone units, 1 glcur side chain) ⇌ D-Glucuronate + Xylotetraose in the cytosol. Alpha-glucuronidase, de-branching xylan, no gene assigned.
- 3 H2O + Xylotetraose ⇌ 4 D-Xylose in the cytosol. Exo-xylosidase, encoded by WP_006028696.1.
- 2 H2O + Xylotriose ⇌ 3 D-Xylose in the cytosol. Exo-xylosidase, encoded by WP_006028696.1.
- H2O + Xylobiose ⇌ 2 D-Xylose in the cytosol. Exo-xylosidase, encoded by WP_006028696.1.

Subsystem: Xylan Metabolism